One subsystem of filtered-Reactions.tbl (DriesClose/Validation-PaRMMoSaHN), a genome-scale metabolic model of an organism or community that the file does not name: 4 reactions and 7 genes.

1. ATP:carbamate phosphotransferase, EC 2.7.2.2
   CO2 + ATP + NH3 ⇌ 2 H+ + ADP + Carbamoylphosphate  (cytosol)
   Genes: EABAIN_09190 or EABAIN_11285 or EABAIN_11290
   KEGG R00150; MetaNetX MNXR96482

2. ATP:carbamate phosphotransferase, EC 2.7.2.2
   ATP + Carbamate ⇌ ADP + Carbamoylphosphate  (cytosol)
   Genes: EABAIN_09190 or EABAIN_11285 or EABAIN_11290
   KEGG R01395; MetaNetX MNXR106966

3. Carbamoyl-phosphate:L-ornithine carbamoyltransferase, EC 2.1.3.3
   Carbamoylphosphate + Ornithine → Phosphate + H+ + Citrulline  (cytosol)
   Genes: EABAIN_04330 or EABAIN_09205 or EABAIN_11300
   KEGG R01398; MetaNetX MNXR102137

4. L-Arginine iminohydrolase, EC 3.5.3.6
   H2O + L-Arginine → Citrulline + NH3  (cytosol)
   Genes: EABAIN_11305
   KEGG R00552; MetaNetX MNXR95941

Subsystem: ARGDEGRAD-PWY2